Tyrosine metabolism in Escherichia coli P0302308 14
Subsystem of AGORA2 Escherichia coli P0302308 14, a genome-scale metabolic model of Escherichia coli P0302308 14, version 2.01. It holds 7 reactions and 8 genes.

1. Arogenate dehydrogenase (NAD+) (L_AROND), EC 1.3.1.43
   L-Arogenate + NAD+ <=> CO2 + NADH + L-tyrosine  (cytosol)
   Genes: 1116162.3.2861_10_23.peg

2. 2-iminoacetate synthase (2IMZS)
   S-Adenosyl-L-methionine + NADPH + L-tyrosine <=> 5-Deoxyadenosine + H+ + Iminoglycine + L-methionine + NADP+ + p-Cresol  (cytosol)
   Genes: 1116162.3.4399.peg

3. Tyrosine Transaminase (TYRTA), EC 2.6.1.1, 2.6.1.5, 2.6.1.57, 2.6.1.9
   2-Oxoglutarate + L-tyrosine <=> 3-(4-hydroxyphenyl)pyruvate + L-glutamate  (cytosol)
   Genes: 1116162.3.1155_21.peg or 1116162.3.2256_20.peg or 1116162.3.4471_16.peg

4. 4-Hydroxyphenylpyruvate:Oxygen Oxidoreductase (34HPPOR), EC 1.13.11.27
   3-(4-hydroxyphenyl)pyruvate + O2 => CO2 + homogentisate  (cytosol)
   Genes: ECP030230814_RS23430

5. prephenate dehydrogenase (PPND), EC 1.3.1.12
   NAD+ + Prephenate => 3-(4-hydroxyphenyl)pyruvate + CO2 + NADH  (cytosol)
   Genes: 1116162.3.2861_10_23.peg

6. PrephenateNADP+ oxidoreductase(decarboxylating) (PPND2), EC 1.3.1.13
   NADP+ + Prephenate => 3-(4-hydroxyphenyl)pyruvate + CO2 + NADPH  (cytosol)
   Genes: ECP030230814_RS14470

7. Tyramine:Oxygen Oxidoreductase (Deaminating) (Flavin-Containing) (Cytosol) (TYROXDAc), EC 1.4.3.21, 1.4.3.4, 1.4.9.2, 1.4.99.4
   H2O + O2 + Tyramine => (4-hydroxyphenyl)acetaldehyde + Hydrogen peroxide + Ammonium  (cytosol)
   Genes: ECP030230814_RS08095